Glycolysis / Gluconeogenesis in Acidithiobacillus caldus (strain SM-1)
Subsystem of Path2Models BMID000000141168, a genome-scale metabolic model of Acidithiobacillus caldus (strain SM-1). It holds 36 reactions and 54 genes.
The model assigns no subsystems; reactions are grouped by the KEGG pathway of their KEGG reaction, so a group may be only a fragment of its pathway. Arrows are two-way because the pipeline did not curate directions.

reaction | equation | compartment | EC | gene rule | PMID
MNXR2184_i: D-fructose-1,6-bisphosphate D-glyceraldehyde-3-phosphate-lyase (glycerone-phosphate-forming) | D-fructofuranose 1,6-bisphosphate(4-) <-> D-glyceraldehyde 3-phosphate + glycerone phosphate | intracellular | 4.1.2.13 | fba [Atc_0075] or ATC_RS07660 [Atc_1531] or MetaCyc_GJBS_76_MONOMER | -
MNXR2549_i: D-glyceraldehyde-3-phosphate:NAD+ oxidoreductase (phosphorylating) | H(+) + NADH(2-) + 3-phosphonato-D-glyceroyl phosphate(4-) <-> D-glyceraldehyde 3-phosphate + NAD(+) + phosphate | intracellular | 1.2.1.12, 1.2.1.13, 1.2.1.59 | gap [Atc_0072] or MetaCyc_GJBS_72_MONOMER | -
MNXR5115_i: D-glyceraldehyde-3-phosphate aldose-ketose-isomerase | glycerone phosphate <-> D-glyceraldehyde 3-phosphate | intracellular | 5.3.1.1 | tpiA [Atc_2535] or MetaCyc_GJBS_2578_MONOMER | -
MNXR2550_i: D-glyceraldehyde-3-phosphate:NADP+ oxidoreductase (phosphorylating) | H(+) + 3-phosphonato-D-glyceroyl phosphate(4-) + NADPH <-> NADP(+) + D-glyceraldehyde 3-phosphate + phosphate | intracellular | 1.2.1.13, 1.2.1.59 | gap [Atc_0072] or MetaCyc_GJBS_72_MONOMER | -
MNXR8399_i: D-glyceraldehyde-3-phosphate:ferredoxin oxidoreductase | 2 H(+) + 3-phospho-D-glycerate + 2 reduced ferredoxin <-> 2 oxidized ferredoxin + H2O + D-glyceraldehyde 3-phosphate | intracellular | 1.2.7.5, 1.2.7.6 | - | -
MNXR56605_i: pyruvate:ferredoxin 2-oxidoreductase (CoA-acetylating) | H(+) + CO(2) + reduced ferredoxin + acetyl-CoA(4-) <-> CoA + oxidized ferredoxin + pyruvate | intracellular | 1.2.7.-, 1.2.7.1 | ATC_RS01370 [Atc_0278] or ATC_RS01375 [Atc_0279] or pdhA [Atc_0280] or ATC_RS04965 [Atc_1002] or ATC_RS06635 [Atc_1325] or ATC_RS06640 [Atc_1326] or ATC_RS06645 [Atc_1327] or ATC_RS11400 [Atc_2277] | -
MNXR59103_i: pyruvate:thiamin diphosphate acetaldehydetransferase (decarboxylating) | H(+) + H(+) + pyruvate + Thiamine diphosphate <-> CO(2) + 2-Hydroxyethyl-ThPP | intracellular | 1.2.4.1, 2.2.1.6, 4.1.1.1 | ATC_RS01375 [Atc_0279] or pdhA [Atc_0280] or ATC_RS06640 [Atc_1326] or ATC_RS06645 [Atc_1327] or ilvN [Atc_1765] or ilvB [Atc_1766] or ATC_RS01370 [Atc_0278] or ATC_RS04965 [Atc_1002] or ATC_RS06635 [Atc_1325] or ATC_RS11400 [Atc_2277] or MetaCyc_GJBS_280_MONOMER or MetaCyc_GJBS_281_MONOMER or MetaCyc_GJBS_282_MONOMER or MetaCyc_GJBS_1348_MONOMER or MetaCyc_GJBS_1349_MONOMER | -
MNXR59470_i: R03270 | H(+) + [Dihydrolipoyllysine-residue acetyltransferase] S-acetyldihydrolipoyllysine + Thiamine diphosphate <-> 2-Hydroxyethyl-ThPP + Enzyme N6-(lipoyl)lysine | intracellular | 1.2.4.1 | ATC_RS01375 [Atc_0279] or pdhA [Atc_0280] or ATC_RS06640 [Atc_1326] or ATC_RS06645 [Atc_1327] or ATC_RS01370 [Atc_0278] or ATC_RS04965 [Atc_1002] or ATC_RS06635 [Atc_1325] or ATC_RS11400 [Atc_2277] | -
MNXR60456_i: enzyme N6-(dihydrolipoyl)lysine:NAD+ oxidoreductase | H(+) + NADH(2-) + Enzyme N6-(lipoyl)lysine <-> dihydrolipoylprotein + NAD(+) | intracellular | 1.8.1.4 | ATC_RS01370 [Atc_0278] or ATC_RS04965 [Atc_1002] or ATC_RS11400 [Atc_2277] or ATC_RS01375 [Atc_0279] or pdhA [Atc_0280] or ATC_RS06635 [Atc_1325] or ATC_RS06640 [Atc_1326] or ATC_RS06645 [Atc_1327] | -
MNXR15075_i: acetyl-CoA:enzyme N6-(dihydrolipoyl)lysine S-acetyltransferase | dihydrolipoylprotein + acetyl-CoA(4-) <-> CoA + [Dihydrolipoyllysine-residue acetyltransferase] S-acetyldihydrolipoyllysine | intracellular | 2.3.1.12 | ATC_RS06635 [Atc_1325] or ATC_RS01370 [Atc_0278] or ATC_RS01375 [Atc_0279] or pdhA [Atc_0280] or ATC_RS04965 [Atc_1002] or ATC_RS06640 [Atc_1326] or ATC_RS06645 [Atc_1327] or ATC_RS11400 [Atc_2277] | -
MNXR648_i: ethanol:NAD+ oxidoreductase | H(+) + NADH(2-) + acetaldehyde <-> ethanol + NAD(+) | intracellular | 1.1.1.1, 1.1.1.6, 1.1.1.71, 1.1.1.78 | - | -
MNXR3215_i: (S)-Lactate:NAD+ oxidoreductase | H(+) + NADH(2-) + pyruvate <-> (S)-lactate + NAD(+) | intracellular | 1.1.1.27 | - | -
MNXR4383_i: ATP:oxaloacetate carboxy-lyase (transphosphorylating;phosphoenolpyruvate-forming) | CO(2) + ADP + phosphoenolpyruvate <-> ATP + oxaloacetate | intracellular | 4.1.1.49 | ppc [Atc_1791] or MetaCyc_GJBS_1817_MONOMER | -
MNXR55831_i: GTP:oxaloacetate carboxy-lyase (adding GTP;phosphoenolpyruvate-forming) | H(+) + oxaloacetate + GTP <-> CO(2) + GDP(2-) + phosphoenolpyruvate | intracellular | 4.1.1.32 | ppc [Atc_1791] or MetaCyc_GJBS_1817_MONOMER | -
MNXR57656_i: ITP:oxaloacetate carboxy-lyase (adding ITP; phosphoenolpyruvate-forming) | H(+) + CO(2) + phosphoenolpyruvate + IDP <-> ITP(3-) + oxaloacetate | intracellular | 4.1.1.32, 4.1.1.49 | ppc [Atc_1791] | -
MNXR4545_i: ATP:pyruvate 2-O-phosphotransferase | pyruvate + ATP <-> H(+) + ADP + phosphoenolpyruvate | intracellular | 2.7.1.40 | pyk [Atc_0074] or pyk [Atc_1530] or ATC_RS12820 [Atc_2563] or ndk [Atc_1365] or ppsA [Atc_1330] or MetaCyc_GJBS_74_MONOMER or MetaCyc_GJBS_1554_MONOMER or MetaCyc_GJBS_2608_MONOMER | -
MNXR1898_i: 2-phospho-D-glycerate hydro-lyase (phosphoenolpyruvate-forming) | H2O + phosphoenolpyruvate <-> 2-phospho-D-glycerate | intracellular | 4.2.1.11 | eno [Atc_1827] or MetaCyc_GJBS_1856_MONOMER | -
MNXR4195_i: 2-Phospho-D-glycerate 2,3-phosphomutase | 3-phospho-D-glycerate <-> 2-phospho-D-glycerate | intracellular | 5.4.2.1, 5.4.2.4 | gpmI [Atc_1329] or ATC_RS12920 [Atc_2583] or gpmI [Atc_2668] or MetaCyc_GJBS_1351_MONOMER or MetaCyc_GJBS_2628_MONOMER or MetaCyc_GJBS_2713_MONOMER | -
MNXR39694_i: ATP:D-fructose-6-phosphate 1-phosphotransferase | H(+) + D-fructofuranose 1,6-bisphosphate(4-) + ADP <-> ATP + beta-D-fructofuranose 6-phosphate(2-) | intracellular | 2.7.1.11 | ATC_RS07670 [Atc_1533] or glpX [Atc_0070] or ATC_RS14335 [Atc_2865] or MetaCyc_GJBS_1557_MONOMER | -
MNXR39683_i: D-Fructose-1,6-bisphosphate 1-phosphohydrolase | H2O + D-fructofuranose 1,6-bisphosphate(4-) <-> beta-D-fructofuranose 6-phosphate(2-) + phosphate | intracellular | 3.1.3.11 | glpX [Atc_0070] or ATC_RS14335 [Atc_2865] or ATC_RS07670 [Atc_1533] or MetaCyc_GJBS_70_MONOMER or MetaCyc_GJBS_2915_MONOMER | -
MNXR35757_i: alpha-D-Glucose 6-phosphate ketol-isomerase | beta-D-fructofuranose 6-phosphate(2-) <-> alpha-D-glucose 6-phosphate(2-) | intracellular | 5.3.1.9 | pgi [Atc_0449] or MetaCyc_GJBS_453_MONOMER | -
MNXR34277_i: alpha-D-Glucose 1-phosphate 1,6-phosphomutase | alpha-D-glucose 6-phosphate(2-) <-> alpha-D-glucose 1-phosphate(2-) | intracellular | 5.4.2.10, 5.4.2.2, 5.4.2.5, 5.4.2.6, 5.4.2.8 | ATC_RS02780 [Atc_0564] or MetaCyc_GJBS_571_MONOMER | -
MNXR6501_i: alpha-D-Glucose 6-phosphate ketol-isomerase | alpha-D-glucose 6-phosphate(2-) <-> beta-D-glucose 6-phosphate(2-) | intracellular | 5.1.3.15, 5.3.1.9 | pgi [Atc_0449] | -
MNXR31472_i: D-glucose-6-phosphate aldose-ketose-isomerase | beta-D-fructofuranose 6-phosphate(2-) <-> beta-D-glucose 6-phosphate(2-) | intracellular | 5.3.1.9 | pgi [Atc_0449] or MetaCyc_GJBS_453_MONOMER | -
MNXR5673_i: ATP:beta-D-glucose 6-phosphotransferase | H(+) + beta-D-glucose 6-phosphate(2-) + ADP <-> beta-D-glucose + ATP | intracellular | 2.7.1.1, 2.7.1.2 | ATC_RS02595 [Atc_0527] or MetaCyc_GJBS_533_MONOMER | -
MNXR14975_i: Polyphosphate:D-glucose 6-phosphotransferase | beta-D-glucose + an oligophosphate <-> an oligophosphate + beta-D-glucose 6-phosphate(2-) | intracellular | 2.7.1.63 | ATC_RS02595 [Atc_0527] | -
MNXR14977_i: Polyphosphate:D-glucose 6-phosphotransferase | an oligophosphate + alpha-D-glucose <-> an oligophosphate + alpha-D-glucose 6-phosphate(2-) | intracellular | 2.7.1.63 | ATC_RS02595 [Atc_0527] | -
MNXR14890_i: ATP:alpha-D-glucose 6-phosphotransferase | H(+) + alpha-D-glucose 6-phosphate(2-) + ADP <-> ATP + alpha-D-glucose | intracellular | 2.7.1.1, 2.7.1.2 | ATC_RS02595 [Atc_0527] | -
MNXR14892_i: alpha-D-Glucose 6-phosphate phosphohydrolase | H2O + alpha-D-glucose 6-phosphate(2-) <-> phosphate + alpha-D-glucose | intracellular | 3.1.3.9 | ATC_RS02595 [Atc_0527] | -
MNXR18584_i: ADP:D-glucose 6-phosphotransferase | H(+) + AMP + alpha-D-glucose 6-phosphate(2-) <-> ADP + alpha-D-glucose | intracellular | 2.7.1.147 | ATC_RS02595 [Atc_0527] | -
MNXR6549_i: D-glucose 1-epimerase | beta-D-glucose <-> alpha-D-glucose | intracellular | 5.1.3.3 | - | -
MNXR18585_i: ADP:D-glucose 6-phosphotransferase | H(+) + AMP + beta-D-glucose 6-phosphate(2-) <-> beta-D-glucose + ADP | intracellular | 2.7.1.147 | ATC_RS02595 [Atc_0527] | -
MNXR39702_i: ADP:D-fructose-6-phosphate 1-phosphotransferase | H(+) + AMP + D-fructofuranose 1,6-bisphosphate(4-) <-> ADP + beta-D-fructofuranose 6-phosphate(2-) | intracellular | 2.7.1.146 | glpX [Atc_0070] or ATC_RS07670 [Atc_1533] or ATC_RS14335 [Atc_2865] | -
MNXR4189_i: ATP:3-phospho-D-glycerate 1-phosphotransferase | 3-phosphonato-D-glyceroyl phosphate(4-) + ADP <-> 3-phospho-D-glycerate + ATP | intracellular | 2.7.2.3 | ATC_RS00355 [Atc_0073] or MetaCyc_GJBS_73_MONOMER | -
MNXR453_i: Acetate:CoA ligase (AMP-forming) | diphosphate(3-) + AMP + acetyl-CoA(4-) <-> CoA + acetate + ATP | intracellular | 6.2.1.1 | acs [Atc_1528] or MetaCyc_GJBS_1552_MONOMER | -
MNXR9724_i: Acetate:CoA ligase (ADP-forming) | CoA + acetate + ATP <-> acetyl-CoA(4-) + ADP + phosphate | intracellular | 6.2.1.13 | acs [Atc_1528] | -